Nicotinate and nicotinamide metabolism in Mycoplasma pneumoniae (strain ATCC 29342 / M129)
Subsystem of Path2Models BMID000000140625, a genome-scale metabolic model of Mycoplasma pneumoniae (strain ATCC 29342 / M129). It holds 17 reactions and 10 genes.
The model assigns no subsystems; reactions are grouped by the KEGG pathway of their KEGG reaction, so a group may be only a fragment of its pathway. Arrows are two-way because the pipeline did not curate directions.

1. L-aspartate:oxygen oxidoreductase (MNXR55085_i), EC 1.4.3.16
   H(+) + hydrogen peroxide + Iminoaspartate <-> dioxygen + L-aspartate(1-)  (intracellular)

2. glycerone phosphate:iminosuccinate alkyltransferase (cyclizing) (MNXR55871_i), EC 2.5.1.72
   Iminoaspartate + glycerone phosphate <-> 2 H2O + quinolinate(2-) + phosphate  (intracellular)

3. Nicotinate-nucleotide:pyrophosphate phosphoribosyltransferase (carboxylating) (MNXR55770_i), EC 2.4.2.19
   2 H(+) + 5-phosphoribosyl diphosphate + quinolinate(2-) <-> diphosphate(3-) + CO(2) + nicotinate beta-D-ribonucleotide  (intracellular)

4. ATP:nicotinamide-nucleotide adenylyltransferase (MNXR3836_i), EC 2.7.7.1, 2.7.7.18
   H(+) + nicotinate beta-D-ribonucleotide + ATP <-> diphosphate(3-) + deamido-NAD(2-)  (intracellular)
   Genes: MPN336 or MetaCyc_GJ6Z_353_MONOMER

5. deamido-NAD+:ammonia ligase (AMP-forming) (MNXR3769_i), EC 6.3.1.5, 6.3.5.1
   H(+) + diphosphate(3-) + AMP + NAD(+) <-> NH4(+) + ATP + deamido-NAD(2-)  (intracellular)
   Genes: MPN562 or MetaCyc_GJ6Z_608_MONOMER

6. Deamido-NAD+:L-glutamine amido-ligase (AMP-forming) (MNXR33034_i), EC 6.3.1.5, 6.3.5.1
   H2O + ATP + deamido-NAD(2-) + L-glutamine zwitterion <-> H(+) + diphosphate(3-) + AMP + NAD(+) + L-glutamate  (intracellular)
   Genes: MPN562 or MetaCyc_GJ6Z_608_MONOMER

7. ATP:nicotinamide-nucleotide adenylyltransferase (MNXR3827_i), EC 2.7.7.1, 2.7.7.18
   H(+) + ATP + beta-nicotinamide D-ribonucleotide <-> diphosphate(3-) + NAD(+)  (intracellular)
   Genes: MPN336

8. ATP:NAD+ 2'-phosphotransferase (MNXR3759_i), EC 2.7.1.23
   H(+) + NADP(+) + ADP <-> ATP + NAD(+)  (intracellular)
   Genes: MPN267 or MetaCyc_GJ6Z_274_MONOMER

9. NADPH:NAD+ oxidoreductase (MNXR3771_i), EC 1.6.1.1, 1.6.1.2
   NADPH + NAD(+) <-> NADH(2-) + NADP(+)  (intracellular)
   Genes: MPN267

10. NAD nucleosidase, mitochondrial (MNXR3760_i), EC 3.2.2.5, 3.2.2.6, 3.5.1.-
   H2O + NAD(+) <-> H(+) + nicotinamide + ADP-D-ribose  (intracellular)

11. N-Ribosylnicotinamide:orthophosphate ribosyltransferase (MNXR4360_i), EC 2.4.2.1
   H(+) + nicotinamide + alpha-D-ribose 1-phosphate(2-) <-> beta-nicotinamide D-riboside + phosphate  (intracellular)
   Genes: MPN062

12. Nicotinamide amidohydrolase (MNXR3835_i), EC 3.5.1.19
   H2O + nicotinamide <-> NH4(+) + nicotinate  (intracellular)
   Genes: MetaCyc_GJ6Z_244_MONOMER

13. Nicotinate D-ribonucleoside:orthophosphate ribosyltransferase (MNXR3856_i), EC 2.4.2.1
   H(+) + nicotinate + alpha-D-ribose 1-phosphate(2-) <-> beta-D-ribosylnicotinate + phosphate  (intracellular)
   Genes: MPN062

14. Nicotinate D-ribonucleotide:diphosphate phosphoribosyltransferase (MNXR55749_i), EC 2.4.2.11
   H(+) + nicotinate + 5-phosphoribosyl diphosphate <-> diphosphate(3-) + nicotinate beta-D-ribonucleotide  (intracellular)
   Genes: MetaCyc_GJ6Z_49_MONOMER

15. Nicotinamide-D-ribonucleotide amidohydrolase (MNXR3828_i), EC 3.5.1.42
   H2O + beta-nicotinamide D-ribonucleotide <-> NH4(+) + nicotinate beta-D-ribonucleotide  (intracellular)
   Genes: MetaCyc_GJ6Z_261_MONOMER

16. Nicotinamide D-ribonucleotide phosphoribohydrolase (MNXR55768_i), EC 3.2.2.14
   H2O + beta-nicotinamide D-ribonucleotide <-> H(+) + nicotinamide + D-ribose 5-phosphate  (intracellular)

17. NAD+ phosphohydrolase (MNXR3745_i), EC 3.6.1.22, 3.6.1.9, 6.5.1.2
   H2O + NAD(+) <-> 2 H(+) + AMP + beta-nicotinamide D-ribonucleotide  (intracellular)